Benzoate degradation in Bordetella holmesii ATCC 51541
Subsystem of KBase model GCF_000612485.1, a genome-scale metabolic model of Bordetella holmesii ATCC 51541. It holds 3 reactions and 5 genes.
The model file names no subsystems; reactions are grouped by the subsystem or pathway that their identifiers have in BiGG, VMH, KEGG or MetaCyc, so a group may be only a fragment of its pathway.

1. (S)-3-Hydroxybutanoyl-CoA:NADP+ oxidoreductase, EC 1.1.1.157
   NADP + (S)-3-Hydroxybutyryl-CoA <-> NADPH + H+ + Acetoacetyl-CoA  (cytosol)
   Genes: D560_RS04845

2. Catechol:oxygen 1,2-oxidoreductase(decyclizing), EC 1.13.11.1
   O2 + Catechol -> 2 H+ + cis,cis-Muconate  (cytosol)
   Genes: D560_RS05035

3. 4-Carboxymuconolactone carboxy-lyase, EC 4.1.1.44
   H+ + 4-Carboxymuconolactone -> CO2 + 3-oxoadipate-enol-lactone  (cytosol)
   Genes: D560_RS07595 and D560_RS17570 and D560_RS02430

Genes: D560_RS04845, D560_RS05035, D560_RS07595, D560_RS17570, D560_RS02430